Reactions with no subsystem in an organism or community that the file does not name (part 4 of 5)
Subsystem of Methylophilus (asaldivar93/cobra), a genome-scale metabolic model of an organism or community that the file does not name. It holds 1070 reactions and 2518 genes.

614. _CARDIOLIPSYN_RXN
   2 1,2-diacyl-sn-glycero-3-phospho-(1'-sn-glycerol) → Cardiolipin + Glycerol  (cytosol)
   Genes: G6406 or EG11608

615. _PHOSPHASERSYN_RXN
   CDP-diacylglycerol(2-) + L-Serine ⇌ CMP + Phosphatidylserine + H+  (cytosol)
   Genes: G-9858 or G-11081 or EG10781

616. _PHOSPHASERDECARB_RXN
   Phosphatidylserine + H+ ⇌ L-1-PHOSPHATIDYL-ETHANOLAMINE + CO2  (cytosol)
   Genes: HS01985 or AT5G57190 or AT4G25970 or AT4G16700 or EG10775

617. _RXN_12239
   CTP + (6S)-5-acetamido-6-[(1R,2R)-1-acetamido-2-hydroxypropyl]-3,5-dideoxy-alpha-L-threo-hex-2-ulopyranosonate → CMP-N,N-diacetyllegionaminate + Diphosphate  (cytosol)
   Genes: G-12623 or G-15418

618. _RXN_12195
   H2O + CTP → H+ + Phosphate + CDP  (cytosol)
   Genes: HS06064 or G-15527

619. _CDPREDUCT_RXN
   CDP + Reduced thioredoxin → DCDP + Oxidized thioredoxin + H2O  (cytosol)
   Genes: G-12120 or G-12124 or G-12125 or HS10398 or HS09541 or AT3G23580 or AT2G21790 or YER070W or YGR180C or YJL026W or EG10661 or EG10660

620. _1848_RXN
   3'-Phosphoadenylyl sulfate + Reduced thioredoxin ⇌ Adenosine 3',5'-bisphosphate + Oxidized thioredoxin + 2 H+ + Sulfite  (cytosol)
   Genes: YPR167C or EG10189

621. _325_BISPHOSPHATE_NUCLEOTIDASE_RXN
   Adenosine 3',5'-bisphosphate + H2O → Phosphate + AMP  (cytosol)
   Genes: EG10043

622. _THIOREDOXIN_REDUCT_NADPH_RXN
   Oxidized thioredoxin + NADPH + H+ → Reduced thioredoxin + NADP+  (cytosol)
   Genes: G-195 or G-11627 or EG11032

623. _UDPREDUCT_RXN
   UDP + Reduced thioredoxin → DUDP + Oxidized thioredoxin + H2O  (cytosol)
   Genes: HS10398 or HS09541 or AT3G23580 or AT2G21790 or YER070W or YGR180C or YJL026W or EG10661 or EG10660

624. _ADPREDUCT_RXN
   ADP + Reduced thioredoxin → DADP + Oxidized thioredoxin + H2O  (cytosol)
   Genes: HS10398 or HS09541 or AT3G23580 or AT2G21790 or YER070W or YGR180C or YJL026W or EG10661 or EG10660

625. _RXN0_747
   ADP + Reduced-NrdH-Proteins ⇌ DADP + Oxidized-NrdH-Proteins + H2O  (cytosol)
   Genes: G-10550 or G-10551 or EG12381 or EG20257

626. _RXN0_748
   GDP + Reduced-NrdH-Proteins ⇌ DGDP + Oxidized-NrdH-Proteins + H2O  (cytosol)
   Genes: G-10550 or G-10551 or EG12381 or EG20257

627. _GDPREDUCT_RXN
   GDP + Reduced thioredoxin → DGDP + Oxidized thioredoxin + H2O  (cytosol)
   Genes: HS10398 or HS09541 or AT3G23580 or AT2G21790 or YER070W or YGR180C or YJL026W or EG10661 or EG10660

628. _RXN_2364
   2-sulfoacetaldehyde + Phosphate ⇌ H+ + Acetyl phosphate + Sulfite  (cytosol)
   Genes: XSC or G-2681 or G-2722 or G-2724 or G-12229

629. _PHOSACETYLTRANS_RXN
   Phosphate + Acetyl-CoA ⇌ Acetyl phosphate + CoA  (cytosol)
   Genes: G-102 or G-357 or G-228 or G-153 or G-2721 or G-9946 or G-10258 or G-12228 or STM2047 or GIO2-991 or EG20173 or G7288

630. _SULFITE_REDUCT_RXN
   3 NADPH + 5 H+ + Sulfite ⇌ Hydrogen sulfide + 3 NADP+ + 3 H2O  (cytosol)
   Genes: YJR137C or YFR030W or EG10190 or EG10191

631. _ACETYLHOMOSER_CYS_RXN
   O Acetyl L homoserine + Hydrogen sulfide → H+ + L-Homocysteine + Acetate  (cytosol)
   Genes: YLR303W or G-7085 or G18NG-10215

632. _HOMOCYSMET_RXN
   5 Methyltetrahydropteroyltri L glutamate + L-Homocysteine → Tetrahydropteroyltri L glutamate + L-Methionine  (cytosol)
   Genes: YER091C or G-7121 or AT5G17920 or AT3G03780 or G-9131 or G18NG-10711 or G-11130 or EG10584

633. _ACSERLY_RXN
   O-Acetyl-L-serine + Hydrogen sulfide → L-Cysteine + Acetate + H+  (cytosol)
   Genes: AT4G14880 or AT2G43750 or AT3G59760 or G-16008 or G-58359 or EG10193 or EG10192

634. _CYSTEINE__TRNA_LIGASE_RXN
   TRNA(Cys) + L-Cysteine + ATP ⇌ L-Cysteinyl-tRNA(Cys) + Diphosphate + AMP  (cytosol)
   Genes: EG10196

635. _GLUTCYSLIG_RXN
   L-Glutamate + L-Cysteine + ATP ⇌ Gamma-L-Glutamyl-L-cysteine + ADP + Phosphate + H+  (cytosol)
   Genes: G-7664 or G-7663 or HS00434 or HS00071 or AT4G23100 or G-14594 or G-15982 or G-63034 or EG10418

636. _RXN_12588
   Unsulfurated-Sulfur-Acceptors + L-Cysteine → L-Alanine + S-sulfanyl-[sulfur acceptor]  (cytosol)
   Genes: G6906 or G3O-29283 or BSU29590 or HS01304 or G7325

637. _CDPKIN_RXN
   CDP + ATP → CTP + ADP  (cytosol)
   Genes: HS04463 or HS00300 or AT4G09320 or YKL067W or EG10650 or EG10032

638. _27739_RXN
   H+ + Glycerol 3-phosphate + CTP ⇌ CDPglycerol + Diphosphate  (cytosol)
   Genes: BSU35740 or G-44668 or G-44685

639. _BM_RNA
   4.13333e-05 ATP + 6.75257e-05 UTP + 6.78765e-05 CTP + 8.75243e-05 GTP → RNA  (cytosol)

640. _RXN_11832
   ATP + CMP ⇌ ADP + CDP  (cytosol)
   Genes: G-180 or HS08663 or AT5G26667 or YKL024C or EG11265

641. _RXN_8953
   GDP-4-dehydro-6-deoxy-D-mannose + L-Glutamate ⇌ GDP-4-amino-4,6-dideoxy-alpha-D-mannose(1-) + 2-Oxoglutarate  (cytosol)
   Genes: G-10346

642. _GLUTAMATE_DEHYDROGENASE_NADP__RXN
   NADH + 2-Oxoglutarate + Ammonia + H+ → NAD+ + H2O + L-Glutamate  (cytosol)
   Genes: G-205 or HS07548 or HS00018 or G-11934

643. _RXN_8954
   GDP-4-dehydro-6-deoxy-D-mannose + L-Glutamate → 2-GDP-(2S,3S,6R)-3-hydroxy-5-amino-6-methyl-3,6-dihydro-2H-pyran + 2-Oxoglutarate + H2O + H+  (cytosol)
   Genes: G-10352

644. _PUTTRANSAM_RXN
   Putrescine + 2-Oxoglutarate → 4-Aminobutanal + L-Glutamate  (cytosol)
   Genes: G7596

645. _AMINOBUTDEHYDROG_RXN
   4-Aminobutanal + NAD+ + H2O → 4-Aminobutanoate + NADH + 2 H+  (cytosol)
   Genes: G-5 or AT3G48170 or HS06992 or EG10036 or G6755

646. _GABATRANSAM_RXN
   4-Aminobutanoate + 2-Oxoglutarate ⇌ Succinic semialdehyde + L-Glutamate  (cytosol)
   Genes: G-8992 or HS02477 or YGR019W or G-11472 or G6646 or EG10361

647. _RXN_13596
   FQYJGWJSECSVLP-AZKAKUJRSA-K + L-Glutamate → (2S,3S,4R,5R,6R)-5-(acetylamino)-4-ammonio-6-({[({[(2R,3S,4R,5R)-5-(2,4-dioxo-3,4-dihydropyrimidin-1(2H)-yl)-3,4-dihydroxytetrahydrofuran-2-yl]methoxy}phosphinato)oxy]phosphinato}oxy)-3-hydroxytetrahydro-2H-pyran-2-carboxylate + 2-Oxoglutarate  (cytosol)
   Genes: G-15294

648. _RXN_13589
   (2S,3S,4R,5R,6R)-5-(acetylamino)-4-ammonio-6-({[({[(2R,3S,4R,5R)-5-(2,4-dioxo-3,4-dihydropyrimidin-1(2H)-yl)-3,4-dihydroxytetrahydrofuran-2-yl]methoxy}phosphinato)oxy]phosphinato}oxy)-3-hydroxytetrahydro-2H-pyran-2-carboxylate + Acetyl-CoA ⇌ GZLIMKLKXDFTJR-LTMKHLKMSA-N + CoA + H+  (cytosol)
   Genes: G-15295

649. _51323_RXN
   GZLIMKLKXDFTJR-LTMKHLKMSA-N ⇌ GZLIMKLKXDFTJR-ZVWGYSLJSA-N  (cytosol)
   Genes: G-15296

650. _RXN0_3901
   Putrescine + L-Glutamate + ATP ⇌ H+ + N(5)-(4-aminobutyl)-L-glutamine + ADP + Phosphate  (cytosol)
   Genes: G6644

651. _RXN0_3921
   N(5)-(4-aminobutyl)-L-glutamine + H2O + O2 → Gamma-glutamyl-gamma-butyraldehyde + Hydrogen peroxide + Ammonia  (cytosol)
   Genes: EG11822

652. _RXN0_3922
   Gamma-glutamyl-gamma-butyraldehyde + NAD+ + H2O → Gamma-glutamyl-gamma aminobutyric acid + NADH + 2 H+  (cytosol)
   Genes: EG10036

653. _RXN0_3942
   Gamma-glutamyl-gamma aminobutyric acid + H2O → L-Glutamate + 4-Aminobutanoate  (cytosol)
   Genes: G6645

654. _RXN_11103
   ATP + L-Glutamate + 5,6,7,8-tetrahydromethanopterin → H+ + Tetrahydrosarcinapterin + ADP + Phosphate  (cytosol)
   Genes: G-11705

655. _SUCCINATE_SEMIALDEHYDE_DEHYDROGENASE_RXN
   NAD+ + Succinic semialdehyde + H2O → NADH + 2 H+ + Succinate  (cytosol)
   Genes: AT1G79440 or HS03550 or G-11940 or G-58243 or EG10036 or G6811

656. _RXN_15217
   H+ + 2-GDP-(2S,3S,6R)-3-hydroxy-5-amino-6-methyl-3,6-dihydro-2H-pyran ⇌ 2-GDP-(2S,3S,6R)-3-hydroxy-5-imino-6-methyloxane  (cytosol)

657. _RXN_15218
   2-GDP-(2S,3S,6R)-3-hydroxy-5-imino-6-methyloxane + H2O ⇌ ACAXSHCRYZSKNE-FFJBUIDMSA-L + Ammonia  (cytosol)

658. _RXN_8955
   ACAXSHCRYZSKNE-FFJBUIDMSA-L + NADH + H+ ⇌ GDP-beta-L-colitose + NAD+  (cytosol)
   Genes: G-10353

659. _GLUTAMIDOTRANS_RXN
   5-[(5-phospho-1-deoxyribulos-1-ylamino)methylideneamino]-1-(5-phosphoribosyl)imidazole-4-carboxamide + L-Glutamine → H+ + L-Glutamate + D-erythro-1-(Imidazol-4-yl)glycerol 3-phosphate + 5-Amino-1-(5-Phospho-D-ribosyl)imidazole-4-carboxamide  (cytosol)
   Genes: EG10450 or EG10448 or AT4G26900 or G-219 or G-220

660. _IMIDPHOSDEHYD_RXN
   D-erythro-1-(Imidazol-4-yl)glycerol 3-phosphate → 3-(Imidazol-4-yl)-2-oxopropyl phosphate + H2O  (cytosol)
   Genes: G-211 or AT3G22425 or EG10445

661. _PRPPAMIDOTRANS_RXN
   5-Phospho-alpha-D-ribose 1-diphosphate + L-Glutamine + H2O → 5-Phospho-beta-D-ribosylamine + Diphosphate + L-Glutamate  (cytosol)
   Genes: YMR300C or HS05157 or EG10794

662. _NAD_SYNTH_GLN_RXN
   ATP + Deamino-NAD+ + L-Glutamine + H2O → H+ + L-Glutamate + AMP + Diphosphate + NAD+  (cytosol)
   Genes: YHR074W or HS10587 or EG10663

663. _GLUTAMINE__TRNA_LIGASE_RXN
   TRNA(Gln) + L-Glutamine + ATP ⇌ L-Glutaminyl-tRNA(Gln) + Diphosphate + AMP  (cytosol)
   Genes: G-10742 or EG10390

664. _RXN_19342
   cob(II)inamide + a ⇌ [corrinoid adenosyltranferase]-cob(II)inamide  (cytosol)
   Genes: G-10061 or G-11346

665. _RXN_19338
   2 [corrinoid adenosyltranferase]-cob(II)inamide + FADH2 ⇌ 2 [corrinoid adenosyltranferase]-cob(I)inamide + FAD + 2 H+  (cytosol)
   Genes: G-10061 or G-11346

666. _RXN_19343
   2 ATP + 2 [corrinoid adenosyltranferase]-cob(I)inamide → 2 5'-deoxy-5'-adenosylcobinamide + 2 a + 2 Inorganic triphosphate  (cytosol)
   Genes: G-10061 or G-11346

667. _PDXJ_RXN
   1-Amino-3-(phosphohydroxy)propan-2-one + 1-deoxy-D-xylulose 5-phosphate → H+ + Pyridoxine 5'-phosphate + Phosphate + 2 H2O  (cytosol)
   Genes: EG10693

668. _PNPOXI_RXN
   O2 + Pyridoxine 5'-phosphate → Hydrogen peroxide + Pyridoxal 5'-phosphate  (cytosol)
   Genes: G-15540 or YBR035C or HS03105 or EG11487

669. _FERREDOXIN__NITRITE_REDUCTASE_RXN
   Nitrite + 8 H+ + 6 Reduced ferredoxin → Ammonia + 6 Oxidized ferredoxin + 2 H2O  (cytosol)
   Genes: SYNPCC7942_1240

670. _1772_RXN
   Nitrate + 2 H+ + 2 Reduced ferredoxin → Nitrite + 2 Oxidized ferredoxin + H2O  (cytosol)
   Genes: G-10230 or G-10231

671. _RXN1G_72
   a cis-delta5-3-oxo-C24:1-[acp] + NADPH + H+ ⇌ a cis-delta5-3-hydroxyC24:1-[acp] + NADP+  (cytosol)
   Genes: G185E-5667

672. _RXN1G_27
   a cis-delta5-3-hydroxyC24:1-[acp] ⇌ a trans-delta2-cis-delta5-C24:2-[acp] + H2O  (cytosol)
   Genes: G185E-4778 or G185E-4777

673. _RXN1G_171
   a trans-delta2-cis-delta5-C24:2-[acp] + NADH + H+ ⇌ a cis-delta5-C24:1-[acp] + NAD+  (cytosol)
   Genes: G185E-5668

674. _RXN1G_488
   a trans-docos-2-enoyl-[acp] + NADH + H+ ⇌ Behenoyl-ACPs + NAD+  (cytosol)
   Genes: G185E-6762

675. _RXN_16380
   Octadecanoate (n-C18:0) + CoA + ATP ⇌ Stearoyl-CoA (n-C18:0CoA) + AMP + Diphosphate  (cytosol)

676. _BM_FAME
   1.5e-06 Octadecanoate (n-C18:0) → FAME  (cytosol)

677. _LIPIDXSYNTHESIS_RXN
   H2O + UDP-2,3-bis(3-hydroxytetradecanoyl)glucosamine → 2 H+ + 2,3-Bis(3-hydroxytetradecanoyl)-beta-D-glucosaminyl 1-phosphate + UMP  (cytosol)
   Genes: G-55034 or G-55035 or EG12666

678. _LIPIDADISACCHARIDESYNTH_RXN
   2,3-Bis(3-hydroxytetradecanoyl)-beta-D-glucosaminyl 1-phosphate + UDP-2,3-bis(3-hydroxytetradecanoyl)glucosamine ⇌ H+ + Lipid A Disaccharide + UDP  (cytosol)
   Genes: EG10546

679. _TETRAACYLDISACC4KIN_RXN
   Lipid A Disaccharide + ATP ⇌ H+ + 2,3,2'3'-Tetrakis(beta-hydroxymyristoyl)-D-glucosaminyl-1,6-beta-D-glucosamine 1,4'-bisphosphate + ADP  (cytosol)
   Genes: EG11409

680. _UDPACYLGLCNACDEACETYL_RXN
   UDP-3-O-(3-hydroxytetradecanoyl)-N-acetylglucosamine + H2O → UDP-3-O-[(3R)-3-hydroxytetradecanoyl]-alpha-D-glucosamine + Acetate  (cytosol)
   Genes: EG10265

681. _UDPNACETYLGLUCOSAMENOLPYRTRANS_RXN
   UDP-N-acetyl-D-glucosamine + Phosphoenolpyruvate ⇌ BEGZZYPUNCJHKP-DBYWSUQTSA-K + Phosphate  (cytosol)
   Genes: G185E-5489 or G-11844 or G-11845 or EG11358

682. _UDPNACETYLMURAMATEDEHYDROG_RXN
   H+ + NADPH + BEGZZYPUNCJHKP-DBYWSUQTSA-K → NADP+ + NQBRVZNDBBMBLJ-MQTLHLSBSA-K  (cytosol)
   Genes: G-9474 or G185E-4610 or EG11205

683. _UDPGLCNACEPIM_RXN
   UDP-N-acetyl-D-glucosamine ⇌ LFTYTUAZOPRMMI-ZYQOOJPVSA-L  (cytosol)
   Genes: BSU35660 or G-44666 or G-44682 or EG11451

684. _UDPMANNACADEHYDROG_RXN
   2 NAD+ + LFTYTUAZOPRMMI-ZYQOOJPVSA-L + H2O ⇌ 2 NADH + 3 H+ + DZOGQXKQLXAPND-XHUKORKBSA-K  (cytosol)
   Genes: EG11452

685. _UDP_N_ACETYLGLUCOSAMINE_4_EPIMERASE_RXN
   UDP-N-acetyl-D-glucosamine ⇌ LFTYTUAZOPRMMI-NESSUJCYSA-L  (cytosol)
   Genes: BSU38860 or G-10027 or G-10028 or HS04117 or G-10034 or G-44735 or G185E-7913

686. _111136_RXN
   2 NAD+ + UDP-N-acetyl-D-glucosamine + H2O ⇌ 2 NADH + 3 H+ + (2S,3S,4R,5R,6R)-5-acetamido-6-({[({[(2R,3S,4R,5R)-5-(2,4-dioxo-3,4-dihydropyrimidin-1(2H)-yl)-3,4-dihydroxytetrahydrofuran-2-yl]methoxy}phosphinato)oxy]phosphinato}oxy)-3,4-dihydroxytetrahydro-2H-pyran-2-carboxylate  (cytosol)
   Genes: G-15292 or G-17654

687. _RXN_13585
   (2S,3S,4R,5R,6R)-5-acetamido-6-({[({[(2R,3S,4R,5R)-5-(2,4-dioxo-3,4-dihydropyrimidin-1(2H)-yl)-3,4-dihydroxytetrahydrofuran-2-yl]methoxy}phosphinato)oxy]phosphinato}oxy)-3,4-dihydroxytetrahydro-2H-pyran-2-carboxylate + NAD+ ⇌ FQYJGWJSECSVLP-AZKAKUJRSA-K + NADH + H+  (cytosol)
   Genes: G-15293

688. _RXN_16259
   (2S,3S,4R,5R,6R)-5-acetamido-6-({[({[(2R,3S,4R,5R)-5-(2,4-dioxo-3,4-dihydropyrimidin-1(2H)-yl)-3,4-dihydroxytetrahydrofuran-2-yl]methoxy}phosphinato)oxy]phosphinato}oxy)-3,4-dihydroxytetrahydro-2H-pyran-2-carboxylate ⇌ DZOGQXKQLXAPND-ALERELDYSA-N  (cytosol)
   Genes: G-10027

689. _RXN_13252
   UDP-N-acetyl-D-glucosamine → UDP-2-acetamido-2,6-dideoxy-alpha-D-xylo-hex-4-ulose + H2O  (cytosol)
   Genes: G-15102 or G-15121 or G-17659 or G-54972

690. _RXN_14769
   UDP-2-acetamido-2,6-dideoxy-alpha-D-xylo-hex-4-ulose + NADH + H+ ⇌ CPD-15648 + NAD+  (cytosol)
   Genes: G-17661

691. _RXN_14767
   UDP-2-acetamido-2,6-dideoxy-alpha-D-xylo-hex-4-ulose + NADH + H+ ⇌ CPD-15647 + NAD+  (cytosol)
   Genes: G-17660 or G-27203

692. _RXN_9998
   UDP-N-acetyl-D-glucosamine → UDP-2-acetamido-2,6-dideoxy-beta-L-arabino-hex-4-ulose + H2O  (cytosol)
   Genes: HP0840 or G-17655 or G-17668 or G-44216

693. _RXN_14759
   UDP-2-acetamido-2,6-dideoxy-beta-L-arabino-hex-4-ulose ⇌ UDP-2-acetamido-2,6-dideoxy-beta-L-lyxo-hex-4-ulose  (cytosol)
   Genes: G-17656 or G-17663

694. _RXN_14763
   UDP-2-acetamido-2,6-dideoxy-beta-L-lyxo-hex-4-ulose + NADH + H+ ⇌ CPD-15645 + NAD+  (cytosol)
   Genes: G-17663

695. _RXN_14764
   CPD-15645 ⇌ CPD-15646  (cytosol)
   Genes: G-17662

696. _RXN_14760
   UDP-2-acetamido-2,6-dideoxy-beta-L-lyxo-hex-4-ulose + NADH + H+ ⇌ INJACODUUNZJCO-GOGQOHCTSA-L + NAD+  (cytosol)
   Genes: G-17656

697. _RXN_14761
   INJACODUUNZJCO-GOGQOHCTSA-L ⇌ INJACODUUNZJCO-NAGKVERXSA-L  (cytosol)
   Genes: G-17657

698. _RXN_12235
   CPD-13163 + Acetyl-CoA ⇌ H+ + GDP-2,4-diacetamido-2,4,6-trideoxy-alpha-D-glucopyranose(2-) + CoA  (cytosol)
   Genes: G-12620

699. _RXN_12236
   GDP-2,4-diacetamido-2,4,6-trideoxy-alpha-D-glucopyranose(2-) + H2O → 2,4-diacetamido-2,4,6-trideoxy-alpha-D-mannopyranose + GDP + H+  (cytosol)
   Genes: G-12621

700. _RXN_12238
   2,4-diacetamido-2,4,6-trideoxy-alpha-D-mannopyranose + Phosphoenolpyruvate + H2O → (6S)-5-acetamido-6-[(1R,2R)-1-acetamido-2-hydroxypropyl]-3,5-dideoxy-alpha-L-threo-hex-2-ulopyranosonate + Phosphate  (cytosol)
   Genes: G-12622 or G-15417

701. _NICOTINATEPRIBOSYLTRANS_RXN
   Nicotinate + 5-Phospho-alpha-D-ribose 1-diphosphate + ATP + H2O → Nicotinate D-ribonucleotide + Diphosphate + ADP + Phosphate  (cytosol)
   Genes: YOR209C or EG10742

702. _NICONUCADENYLYLTRAN_RXN
   Nicotinate D-ribonucleotide + ATP + H+ ⇌ Deamino-NAD+ + Diphosphate  (cytosol)
   Genes: YGR010W or YLR328W or HS10701 or HS08173 or HS08953 or G6350

703. _NAD_SYNTH_NH3_RXN
   Ammonia + ATP + Deamino-NAD+ → H+ + AMP + Diphosphate + NAD+  (cytosol)
   Genes: EG10663

704. _SERINE_O_ACETTRAN_RXN
   L-Serine + Acetyl-CoA ⇌ O-Acetyl-L-serine + CoA  (cytosol)
   Genes: AT3G13110 or AT1G55920 or AT5G56760 or G-16007 or EG10187

705. _DTMPKI_RXN
   ATP + DTMP ⇌ ADP + DTDP  (cytosol)
   Genes: G185E-7521 or AT5G59440 or HS09745 or YJR057W or EG12302

706. _DTDPKIN_RXN
   DTDP + ATP ⇌ DTTP + ADP  (cytosol)
   Genes: HS04463 or HS00300 or G-12119 or AT4G09320 or YKL067W or EG10650 or EG10032

707. _DTDPGLUCOSEPP_RXN
   DTTP + 1-O-phosphono-alpha-D-glucopyranose + H+ ⇌ DTDPglucose + Diphosphate  (cytosol)
   Genes: G-14788 or G-14824 or G-14872 or G-14873 or G-14891 or G-15268 or G-15349 or G-16079 or G-17639 or G-17851 or G-17882 or G-27219 or G-12396 or G-44102 or G-44655 or G-58749 or EG11454 or EG11978

708. _DTDPGLUCDEHYDRAT_RXN
   DTDPglucose → H2O + DTDP-4-dehydro-6-deoxy-D-glucose  (cytosol)
   Genes: G-14772 or G-14822 or G-14871 or G-14874 or G-14890 or G-15269 or G-15350 or G-16080 or G-17640 or G-17852 or G-17881 or G-27220 or G-12397 or G-44101 or G-44656 or EG11453 or EG12412

709. _DTDPDEHYDRHAMEPIM_RXN
   DTDP-4-dehydro-6-deoxy-D-glucose → DTDP-4-KETO-L-RHAMNOSE  (cytosol)
   Genes: G-15270 or G-16081 or G-27221 or G-44657 or AT1G63000 or EG11979

710. _DTDPDEHYRHAMREDUCT_RXN
   DTDP-4-KETO-L-RHAMNOSE + NADPH + H+ ⇌ Thymidine 5'-(trihydrogen diphosphate), P'-(6-deoxy-beta-L-mannopyranosyl) ester + NADP+  (cytosol)
   Genes: G-15271 or G-27222 or AT1G63000

711. _THYKI_RXN
   Thymidine + ATP ⇌ H+ + DTMP + ADP  (cytosol)
   Genes: G-15530 or HS09420 or HS09657 or AT5G23070 or AT3G07800 or GJAJ-5254 or EG10994

712. _RXN_15733
   2-amino-6-[1-hydroxyethyl]-7-methyl-7,8-dihydropterin + ATP ⇌ CPD-16954 + AMP + H+  (cytosol)
   Genes: G-15929

713. _RXN_15734
   (1S)-1-(4-aminophenyl)-1,4-anhydro-5-O-phosphonato-D-ribitol + CPD-16954 → CPD-16955 + Diphosphate  (cytosol)
   Genes: G-11141

714. _ASPARTATEKIN_RXN
   1-deoxy-1-(N6-lysino)-D-fructose + ATP → 4-Phospho-L-aspartate + ADP  (cytosol)
   Genes: G-55014 or G-4962 or G-4961 or G-5062 or G-5061 or G-5063 or AT3G02020 or G-58240 or BSU16760 or EG10590 or EG10998 or EG10550

715. _ASPARTATE_SEMIALDEHYDE_DEHYDROGENASE_RXN
   4-Phospho-L-aspartate + NADPH + H+ ⇌ L-Aspartate 4-semialdehyde + Phosphate + NADP+  (cytosol)
   Genes: G-55013 or G-5064 or AT1G14810 or G-12137 or G-58241 or EG10088

716. _RXN_11565
   L-Aspartate 4-semialdehyde + 1,3-DIAMINOPROPANE + NADPH + H+ → (2S)-2-ammonio-4-[(3-ammoniopropyl)ammonio]butanoate + NADP+ + H2O  (cytosol)
   Genes: G-12133 or G-55123

717. _RXN_9380
   H+ + (2S)-2-ammonio-4-[(3-ammoniopropyl)ammonio]butanoate → 1,7-diamino-4-azaheptane + CO2  (cytosol)
   Genes: G-10629 or G-12134 or G-12136

718. _HOMOSERDEHYDROG_RXN
   L-Aspartate 4-semialdehyde + NADH + H+ ⇌ L-Homoserine + NAD+  (cytosol)
   Genes: EG10590 or EG10998

719. _HOMOSERINE_O_ACETYLTRANSFERASE_RXN
   L-Homoserine + Acetyl-CoA ⇌ O Acetyl L homoserine + CoA  (cytosol)
   Genes: YNL277W or G-7084 or G-7144 or G-15490

720. _HOMOSERKIN_RXN
   L-Homoserine + ATP → H+ + O-Phospho-L-homoserine + ADP  (cytosol)
   Genes: G-80660 or G-1361 or G-11197 or EG10999

721. _THRESYN_RXN
   O-Phospho-L-homoserine + H2O → Phosphate + L-Threonine  (cytosol)
   Genes: G-11198 or EG11000

722. _RXN_15122
   L-Threonine → (2Z)-2-aminobut-2-enoic acid + H2O + H+  (cytosol)
   Genes: HS05952 or HS06616 or EG10990 or EG10493

723. _RXN_15121
   (2Z)-2-aminobut-2-enoic acid → 2-iminiobutanoate  (cytosol)
   Genes: HS05952 or HS06616 or EG10990 or EG10493 or G-44600 or G-6564 or YAL012W or EG10582 or HS04050

724. _RXN_15123
   2-iminiobutanoate + H2O + H+ → 2-Oxobutanoate + Ammonia  (cytosol)
   Genes: STM4458

725. _THREONINE__TRNA_LIGASE_RXN
   TRNA(Thr) + L-Threonine + ATP ⇌ L-Threonyl-tRNA(Thr) + Diphosphate + AMP  (cytosol)
   Genes: EG11001

726. _RXN_8626
   L-Threonine + ATP ⇌ L-Threonine O-3-phosphate + ADP + H+  (cytosol)
   Genes: G-80557 or G-80556 or G-10070

727. _41181_RXN
   L-Threonine O-3-phosphate + H+ → D-1-Aminopropan-2-ol O-phosphate + CO2  (cytosol)
   Genes: G-9854 or G-500 or G-80556

728. _THREODEHYD_RXN
   L-Threonine + NAD+ ⇌ L-2-Amino-3-oxobutanoate + NADH + H+  (cytosol)
   Genes: EG12293 or EG10993

729. _THREOSPON_RXN
   L-2-Amino-3-oxobutanoate + H+ → Aminoacetone + CO2  (cytosol)

730. _AMACETOXID_RXN
   Aminoacetone + H2O + O2 → Methylglyoxal + Ammonia + Hydrogen peroxide  (cytosol)
   Genes: EG13139

731. _RXN0_4281
   H+ + Methylglyoxal + NADPH ⇌ Acetol + NADP+  (cytosol)
   Genes: HS01502 or AT1G54870 or AT3G04000 or AT2G24190 or AT2G37770 or AT2G37760 or EG11648 or G7564 or G7558 or G7565 or G6967

732. _RXN_8632
   Acetol + NADH + H+ ⇌ (S)-Propane-1,2-diol + NAD+  (cytosol)
   Genes: HS01502 or EG11904

733. _L_ASPARTATE_OXID_RXN
   1-deoxy-1-(N6-lysino)-D-fructose + O2 → H+ + Iminoaspartate + Hydrogen peroxide  (cytosol)
   Genes: AT5G14760 or EG10631

734. _QUINOLINATE_SYNTHA_RXN
   Dihydroxyacetone phosphate + Iminoaspartate → Phosphate + Quinolinate + 2 H2O  (cytosol)
   Genes: AT5G50210 or EG10630

735. _ASPARTATE__TRNA_LIGASE_RXN
   TRNA(Asp) + 1-deoxy-1-(N6-lysino)-D-fructose + ATP ⇌ L-Aspartyl-tRNA(Asp) + Diphosphate + AMP  (cytosol)
   Genes: G-10740 or G-10741 or EG10097

736. _ASPDECARBOX_RXN
   H+ + 1-deoxy-1-(N6-lysino)-D-fructose → Beta-Alanine + CO2  (cytosol)
   Genes: G-9457 or EG11747

737. _ASNSYNA_RXN
   ATP + 1-deoxy-1-(N6-lysino)-D-fructose + Ammonia ⇌ Diphosphate + AMP + L-Asparagine + H+  (cytosol)
   Genes: EG10092 or EG10091

738. _ASPARAGINE__TRNA_LIGASE_RXN
   TRNA(Asn) + L-Asparagine + ATP ⇌ L-Asparaginyl-tRNA(Asn) + Diphosphate + AMP  (cytosol)
   Genes: G-10743 or EG10094

739. _RXN_15741
   (1S)-1,4-anhydro-1-(4-hydroxyphenyl)-5-O-phosphonato-D-ribitol + 1-deoxy-1-(N6-lysino)-D-fructose + ATP ⇌ 4-(beta-D-ribofuranosyl)-N-succinylaminobenzene 5'-phosphate + ADP + Phosphate + 2 H+  (cytosol)
   Genes: G-34505

740. _RXN_15742
   4-(beta-D-ribofuranosyl)-N-succinylaminobenzene 5'-phosphate ⇌ (1S)-1-(4-aminophenyl)-1,4-anhydro-5-O-phosphonato-D-ribitol + Fumarate  (cytosol)
   Genes: G-34506

741. _ASPARTATE_RACEMASE_RXN
   1-deoxy-1-(N6-lysino)-D-fructose ⇌ Asp D  (cytosol)
   Genes: G-11869

742. _TYROSINE__TRNA_LIGASE_RXN
   TRNA(Tyr) + L-Tyrosine + ATP ⇌ L-Tyrosyl-tRNA(Tyr) + Diphosphate + AMP  (cytosol)
   Genes: EG11043

743. _PHENYLALANINE__TRNA_LIGASE_RXN
   TRNA(Phe) + L-Phenylalanine + ATP ⇌ L-Phenylalanyl-tRNA(Phe) + Diphosphate + AMP  (cytosol)
   Genes: EG10710 or EG10709

744. _VALINE__TRNA_LIGASE_RXN
   TRNA(Val) + L-Valine + ATP ⇌ L-Valyl-tRNA(Val) + Diphosphate + AMP  (cytosol)
   Genes: EG11067

745. _RXN_13179
   O-Phospho-4-hydroxy-L-threonine + NAD+ ⇌ 1-Amino-3-(phosphohydroxy)propan-2-one + CO2 + NADH  (cytosol)
   Genes: EG10691

746. _DIAMINOPIMEPIM_RXN
   LL-2,6-Diaminoheptanedioate → Meso-2,6-Diaminoheptanedioate  (cytosol)
   Genes: G-4881 or G-5086 or EG10209

747. _DIAMINOPIMDECARB_RXN
   Meso-2,6-Diaminoheptanedioate + H+ → L-Lysine + CO2  (cytosol)
   Genes: G-5081 or AT3G14390 or AT5G11880 or EG10549

748. _LYSINE__TRNA_LIGASE_RXN
   L-Lysine + TRNA(Lys) + ATP ⇌ L-Lysine-tRNA (Lys) + Diphosphate + AMP  (cytosol)
   Genes: EG10553 or EG10552

749. _LYSDECARBOX_RXN
   L-Lysine + H+ → 1,5-Diaminopentane + CO2  (cytosol)
   Genes: G-9554 or SCO2782 or G-11637 or G-11647 or G6094 or EG10131

750. _DIAMINOPIMELATE_DEHYDROGENASE_RXN
   (2S)-2-amino-6-oxoheptanedioic acid + Ammonia + NADPH + H+ ⇌ Meso-2,6-Diaminoheptanedioate + NADP+ + H2O  (cytosol)
   Genes: G-5087 or G-5101

751. _RXN_15004
   LysW-L-ornithine + H2O → Ornithine + LysW-C-Terminal-L-Glutamate  (cytosol)
   Genes: G-17816

752. _ORNITHINE_RACEMASE_RXN
   Ornithine ⇌ Orn D  (cytosol)
   Genes: G-11574 or G-58279

753. _ORNMUTST_RXN
   Orn D ⇌ (2R,4S)-2,4-diaminopentanoate  (cytosol)
   Genes: G-9592 or G-9593

754. _24_DIAMINOPENTANOATE_DEHYDROGENASE_RXN
   (2R,4S)-2,4-diaminopentanoate + H2O + NAD+ ⇌ (2R)-2-amino-4-oxopentanoate + Ammonia + NADH + H+  (cytosol)
   Genes: G-11571

755. _AKPTHIOL_RXN
   CoA + (2R)-2-amino-4-oxopentanoate → Acetyl-CoA + D-Alanine  (cytosol)
   Genes: G-11572 or G-11573

756. _R102_RXN
   L-2,4-Diaminobutanoate + Acetyl-CoA ⇌ H+ + (2S)-2-azaniumyl-4-acetamidobutanoate + CoA  (cytosol)
   Genes: G-131

757. _R103_RXN
   (2S)-2-azaniumyl-4-acetamidobutanoate → Ectoine + H2O  (cytosol)
   Genes: G-132

758. _BM_Ectoine
   0.000106 Ectoine → Ectoine  (cytosol)

759. _RXN_2802
   2 Acetyl-CoA + CO2 + ETF-Oxidized + 2 NADPH + 2 H+ → CoA + ETF-Reduced + Glyoxylate + 2 NADP+ + Propanoyl-CoA  (cytosol) Closed in the default model.

760. _MALYL_COA_LYASE_RXN
   (3S)-3-Carboxy-3-hydroxypropanoyl-CoA ⇌ Glyoxylate + Acetyl-CoA  (cytosol)
   Genes: G-2882 or G-10359 or G-10372 or G-12545 or G-54992 or G-12554

761. _ACETYL_COA_ACETYLTRANSFER_RXN
   2 Acetyl-CoA ⇌ Acetoacetyl-CoA + CoA  (cytosol)
   Genes: EG11672 or G-44561 or G-17752 or AT5G48230 or AT5G47720 or G-14620 or G-15031 or G-10356 or G-10255 or HS01167 or HS04399 or G-9968 or YPL028W or G-96 or G-80394 or G-80637

762. _TDPFUCACTRANS_RXN
   UIVJXHWSIFBBCY-FQLHZTMTSA-M + Acetyl-CoA ⇌ H+ + YHXQWYBLXUELDA-HYPDDMKDSA-L + CoA  (cytosol)
   Genes: EG11455

763. _DALADALALIG_RXN
   ATP + 2 D-Alanine ⇌ ADP + D-Alanyl-D-alanine + H+ + Phosphate  (cytosol)
   Genes: G185E-7236 or G-11847 or EG10214 or EG10213

764. _RXN0_5227
   CPD0-1082 + H2O ⇌ (2S,6R)-2-azaniumyl-6-{[(4R)-4-{[(2S)-2-azaniumylpropanoyl]amino}-4-carboxylatobutanoyl]amino}heptanedioate + D-Alanine  (cytosol)
   Genes: G-55110 or G7147 or G6621

765. _RXN_18014
   ATP + D-Alanine + D-alanine-carrier-protein ⇌ D-Ala-DltC + AMP + Diphosphate  (cytosol)
   Genes: G-44720 or G-44690 or BSU38500 or G-44671 or G-63040

766. _ORNDECARBOX_RXN
   H+ + Ornithine → CO2 + Putrescine  (cytosol)
   Genes: G-19 or HS03935 or G-11436 or G-11437 or G-11438 or YKL184W or EG10964 or EG10961

767. _RXN0_5114
   O-Phospho-L-serine + H2O → L-Serine + Phosphate  (cytosol)
   Genes: AT1G18640 or HS07370 or EG10727 or EG11934 or EG10945

768. _RXN_961
   D-Ribulose 1,5-bisphosphate + O2 → 2-Phosphoglycolate + 3-Phospho-D-glycerate + 2 H+  (cytosol)
   Genes: AT5G38430 or AT1G67090 or AT5G38410 or ATCG00490 or AT5G38420 or G-526 or G-527

769. _GPH_RXN
   2-Phosphoglycolate + H2O → Glycolate + Phosphate  (cytosol)
   Genes: AT5G47760 or AT5G36790 or AT5G36700 or EG10727 or EG11871

770. _RXN_969
   Glycolate + O2 → Glyoxylate + Hydrogen peroxide  (cytosol)
   Genes: AT3G14420

771. _RIBULP3EPIM_RXN
   D-Xylulose 5-phosphate ⇌ D-Ribulose 5-phosphate  (cytosol)
   Genes: G-394 or G-164 or G-7583 or M004

772. _DARAB5PISOM_RXN
   D-Ribulose 5-phosphate ⇌ D-Arabinose 5-phosphate  (cytosol)
   Genes: AT3G54690 or EG10973 or G7662

773. _RXN_16804
   D-Arabinose 5-phosphate ⇌ 5-O-phosphonato-D-arabinofuranose  (cytosol)

774. _R10_RXN
   D-Ribulose 5-phosphate + Formaldehyde → CPD-26  (cytosol)
   Genes: G-3184 or G-3185 or G-3201 or G-44608

775. _R12_RXN
   CPD-26 ⇌ Beta-D-Fructose 6-phosphate  (cytosol)
   Genes: G-3202 or G-3203 or G-44608

776. _PGLUCISOM_RXN
   D-Glucose 6-phosphate ⇌ Beta-D-Fructose 6-phosphate  (cytosol)
   Genes: G-1641 or AT4G24620 or G-9931 or G-9935 or HS02693 or G-196 or G-14846 or YBR196C or G-9170 or G-12037 or G-3205 or G185E-5101 or G-58750 or EG10702

777. _6PFRUCTPHOS_RXN
   ATP + Beta-D-Fructose 6-phosphate → H+ + ADP + 1,6-di-O-phosphono-beta-D-fructofuranose  (cytosol)
   Genes: G-15965 or G-197 or G-9934 or HS06881 or HS07832 or HS00894 or G-17785 or YMR205C or YGR240C or EG10699 or EG10700

778. _F16BDEPHOS_RXN
   1,6-di-O-phosphono-beta-D-fructofuranose + H2O → Beta-D-Fructose 6-phosphate + Phosphate  (cytosol)
   Genes: G-405 or G-11888 or AT1G43670 or AT3G54050-WS or HS09189 or HS05462 or EG10727 or EG11239 or EG11245 or EG11517 or EG10283

779. _2TRANSKETO_RXN
   Beta-D-Fructose 6-phosphate + Glyceraldehyde 3-phosphate ⇌ D-Erythrose 4-phosphate + D-Xylulose 5-phosphate  (cytosol)
   Genes: G-404 or G-165 or EG12100 or EG11427

780. _TRANSALDOL_RXN
   Sedoheptulose 7-phosphate + Glyceraldehyde 3-phosphate ⇌ Beta-D-Fructose 6-phosphate + D-Erythrose 4-phosphate  (cytosol)
   Genes: EG11556

781. _ERYTH4PDEHYDROG_RXN
   D-Erythrose 4-phosphate + NAD+ + H2O → 4-Phospho-D-erythronate + NADH + 2 H+  (cytosol)
   Genes: EG10368

782. _ERYTHRON4PDEHYDROG_RXN
   4-Phospho-D-erythronate + NAD+ ⇌ H+ + 2-Oxo-3-hydroxy-4-phosphobutanoate + NADH  (cytosol)
   Genes: G0-9461

783. _DAHPSYN_RXN
   Phosphoenolpyruvate + D-Erythrose 4-phosphate + H2O → 2-Dehydro-3-deoxy-D-arabino-heptonate 7-phosphate + Phosphate  (cytosol)
   Genes: G-279 or EG10078 or EG10080 or EG10079

784. _3_DEHYDROQUINATE_SYNTHASE_RXN
   2-Dehydro-3-deoxy-D-arabino-heptonate 7-phosphate → 3-Dehydroquinate + Phosphate  (cytosol)
   Genes: EG10074 or YDR127W or G-280

785. _3_DEHYDROQUINATE_DEHYDRATASE_RXN
   3-Dehydroquinate ⇌ H2O + 3-Dehydroshikimate  (cytosol)
   Genes: G-281 or G-32 or G-11731 or G-11160 or YDR127W or G-11730 or G-11738 or AT3G06350 or EG10076

786. _SHIKIMATE_5_DEHYDROGENASE_RXN
   H+ + 3-Dehydroshikimate + NADPH → Shikimate + NADP+  (cytosol)
   Genes: G-282 or YDR127W or AT3G06350 or G-34510 or EG10077

787. _SHIKIMATE_KINASE_RXN
   Shikimate + ATP → H+ + Shikimate 5-phosphate + ADP  (cytosol)
   Genes: G-283 or YDR127W or AT2G21940 or AT4G39540 or G-34509 or EG10081 or EG10082

788. _RXN_8771
   Reduced FMN + O2 ⇌ 5,6-Dimethylbenzimidazole + D-Erythrose 4-phosphate + 2,4,5,6-pyrimidinetetrol  (cytosol)
   Genes: G-10023

789. _FRUCTOSE_6_PHOSPHATE_PHOSPHOKETOLASE_RXN
   Phosphate + Beta-D-Fructose 6-phosphate → H2O + D-Erythrose 4-phosphate + Acetyl phosphate  (cytosol)
   Genes: G-9716 or G-9717 or G-9941

790. _MANNPISOM_RXN
   Beta-D-Fructose 6-phosphate ⇌ D-mannopyranose 6-phosphate  (cytosol)
   Genes: G-10181 or G-10182 or G-58750 or EG10566

791. _PHOSMANMUT_RXN
   D-mannopyranose 6-phosphate ⇌ 1-O-phosphono-alpha-D-mannopyranose  (cytosol)
   Genes: G-151 or G-10180 or AT2G45790 or G-43921 or EG10162

792. _27713_RXN
   H+ + 1-O-phosphono-alpha-D-mannopyranose + GTP ⇌ GDP-D-mannose + Diphosphate  (cytosol)
   Genes: AT2G39770 or G-10182 or G-10184 or G-10181 or EG10161

793. _GDPMANDEHYDRA_RXN
   GDP-D-mannose → GDP-4-dehydro-6-deoxy-D-mannose + H2O  (cytosol)
   Genes: AT3G51160 or G-9848 or G-9852 or G-10340 or G-10345 or G-43700 or EG11787

794. _GDP_6_DEOXY_D_TALOSE_4_DEHYDROGENASE_RXN
   GDP-4-dehydro-6-deoxy-D-mannose + NADH + H+ ⇌ GDP-6-deoxy-D-talose + NAD+  (cytosol)
   Genes: G-10341

795. _GDP_4_DEHYDRO_D_RHAMNOSE_REDUCTASE_RXN
   GDP-4-dehydro-6-deoxy-D-mannose + NADH + H+ ⇌ GDP-6-deoxy-D-mannose + NAD+  (cytosol)
   Genes: G-9851 or G-9853

796. _FCLEPIM_RXN
   GDP-4-dehydro-6-deoxy-D-mannose ⇌ GDP-4-dehydro-beta-L-fucose  (cytosol)
   Genes: AT1G73250 or EG11788

797. _FCLREDUCT_RXN
   GDP-4-dehydro-beta-L-fucose + NADPH + H+ ⇌ GDP-beta-L-fucose + NADP+  (cytosol)
   Genes: AT1G73250 or EG11788

798. _BM_Carbohydrates
   2e-06 GDP-D-mannose + 0.000448 Glycogen + 2.6e-05 Sucrose → Carbohydrates  (cytosol)

799. _SUCROSE_PHOSPHATE_SYNTHASE_RXN
   UDPglucose + Beta-D-Fructose 6-phosphate → 6-O-Phosphonosucrose + UDP + H+  (cytosol)
   Genes: G-17675 or G-17674 or G-17673

800. _SUCROSE_PHOSPHATASE_RXN
   6-O-Phosphonosucrose + H2O → Sucrose + Phosphate  (cytosol)
   Genes: G-17676 or G-17673

801. _SUCROSE_PHOSPHORYLASE_RXN
   Sucrose + Phosphate → Beta-D-fructose + 1-O-phosphono-alpha-D-glucopyranose  (cytosol)
   Genes: G-9706 or G-9707

802. _FRUCTOKINASE_RXN
   Beta-D-fructose + ATP → H+ + Beta-D-Fructose 6-phosphate + ADP  (cytosol)
   Genes: G-9681 or G-9695 or G-9704 or AT4G29130 or G-9868 or G-9932 or EG11288

803. _SORBDEG_PWY
   D-Sorbitol 6-phosphate + NAD+ ⇌ Beta-D-Fructose 6-phosphate + NADH + H+  (cytosol)
   Genes: G-134 or G-9972 or EG10971

804. _PHOSPHOGLUCMUT_RXN
   1-O-phosphono-alpha-D-glucopyranose ⇌ D-Glucose 6-phosphate  (cytosol)
   Genes: EG12144 or G185E-7330 or G-43921 or G-12038 or YKL127W or YMR105C or AT5G51820 or HS09924 or HS01335 or G-4642 or G-4541 or G-1241 or G-80688

805. _GLU6PDEHYDROG_RXN
   D-Glucose 6-phosphate + NADP+ → 6-phospho-D-glucono-1,5-lactone + NADPH + H+  (cytosol)
   Genes: G-9944 or YNL241C or HS08467 or G-3206 or EG11221

806. _6PGLUCONOLACT_RXN
   6-phospho-D-glucono-1,5-lactone + H2O → H+ + 6-Phospho-D-gluconate  (cytosol)
   Genes: AT5G24400 or HS05370 or HS00614 or G6397

807. _6PGLUCONDEHYDROG_RXN
   6-Phospho-D-gluconate + NAD+ → D-Ribulose 5-phosphate + CO2 + NADH  (cytosol)

808. _DIOHBUTANONEPSYN_RXN
   D-Ribulose 5-phosphate → H+ + Formate + 3,4-dihydroxy-2-butanone 4-phosphate  (cytosol)
   Genes: G-11172 or G-11178 or AT5G64300 or EG10465

809. _LUMAZINESYN_RXN
   4-(1-D-Ribitylamino)-5-aminouracil + 3,4-dihydroxy-2-butanone 4-phosphate → 6,7-Dimethyl-8-(1-D-ribityl)lumazine + H+ + Phosphate + 2 H2O  (cytosol)
   Genes: YOL143C or G-11173 or G-11176 or AT2G44050 or EG11322

810. _RIBOFLAVIN_SYN_RXN
   2 6,7-Dimethyl-8-(1-D-ribityl)lumazine + H+ → 4-(1-D-Ribitylamino)-5-aminouracil + Riboflavin  (cytosol)
   Genes: YBR256C or G-11171 or G-11175 or AT2G20690 or EG11406

811. _RIBOFLAVINKIN_RXN
   Riboflavin + ATP ⇌ FMN + ADP + H+  (cytosol)
   Genes: YDR236C or G-11174 or AT4G21470 or HS05938 or EG11079

812. _FADSYN_RXN
   FMN + ATP + H+ ⇌ FAD + Diphosphate  (cytosol)
   Genes: YDL045C or G-11174 or AT4G21470 or HS08520 or G-12754 or EG11079

813. _FMNREDUCT_RXN
   FMN + NADH + 2 H+ ⇌ Reduced FMN + NAD+  (cytosol)
   Genes: G-10077 or G-14969 or EG10334

814. _RXN_3341
   6-Phospho-D-gluconate + NAD+ → D-Ribulose 5-phosphate + CO2 + NADH  (cytosol)
   Genes: G-3221 or G-9942

815. _PGLUCONDEHYDRAT_RXN
   6-Phospho-D-gluconate → 2-Dehydro-3-deoxy-D-gluconate 6-phosphate + H2O  (cytosol)
   Genes: EG10257

816. _KDPGALDOL_RXN
   2-Dehydro-3-deoxy-D-gluconate 6-phosphate → Glyceraldehyde 3-phosphate + Pyruvate  (cytosol)
   Genes: G-3765 or G-3788 or G-12014 or G-17632 or G-44178 or EG10256

817. _RXN_9952
   6-Phospho-D-gluconate + NADP+ → D-Ribulose 5-phosphate + CO2 + NADPH  (cytosol)
   Genes: G-5301 or HS06949 or EG10411

818. _GLUCOSE_1_PHOSPHAT_RXN
   H2O + 1-O-phosphono-alpha-D-glucopyranose → Phosphate + D-Glucose  (cytosol)
   Genes: EG10033 or EG11850

819. _GLUCOKIN_RXN
   D-Glucose + ATP → D-Glucose 6-phosphate + ADP + H+  (cytosol)
   Genes: G-4481 or G-4581 or HS02935 or YCL040W or G-14845 or G-4621 or HS08136 or HS08399 or HS08548 or G-9868 or AT2G19860 or AT4G29130 or EG12957

820. _RXN_21092
   CPD0-1027 + Phosphate ⇌ Amylotriose + 1-O-phosphono-alpha-D-glucopyranose  (cytosol)
   Genes: EG10560

821. _GLUC1PADENYLTRANS_RXN
   H+ + 1-O-phosphono-alpha-D-glucopyranose + ATP → ADPglucose + Diphosphate  (cytosol)
   Genes: G-1243 or G-1242 or G-1302 or G-1301 or GIO2-1211 or GIO2-230 or G185E-5383 or G-55148 or EG10379

822. _GLYCOGENSYN_RXN
   ADPglucose ⇌ 1,4-alpha-D-glucan + ADP  (cytosol)
   Genes: G-1321 or G-1322 or GIO2-1735 or AT5G24300 or EG10377

823. _GLYCOGEN_BRANCH_RXN
   1,4-alpha-D-glucan → Glycogen  (cytosol)
   Genes: EG10378

824. _GLYCOPHOSPHORYL_RXN
   Glycogen + Phosphate → CPD0-971 + 1-O-phosphono-alpha-D-glucopyranose  (cytosol)
   Genes: YPR160W or G-14902 or HS02178 or HS02099 or HS00949 or EG10380 Closed in the default model.

825. _RXN0_5146
   CPD0-971 + H2O → Maltotetraose + CPD0-1027  (cytosol)
   Genes: EG10381

826. _RXN_9024
   CPD0-1027 + H2O → D-Glucose  (cytosol)
   Genes: YIL099W

827. _RXN_9025
   CPD0-1027 + Phosphate → 1-O-phosphono-alpha-D-glucopyranose  (cytosol)
   Genes: YPR160W or HS02178 or HS02099 or HS00949

828. _GALACTURIDYLYLTRANS_RXN
   UDPglucose + Alpha-D-Galactose 1-phosphate ⇌ HSCJRCZFDFQWRP-ABVWGUQPSA-L + 1-O-phosphono-alpha-D-glucopyranose  (cytosol)
   Genes: G-12067 or HS06274 or EG10366

829. _UDPGLUCEPIM_RXN
   HSCJRCZFDFQWRP-ABVWGUQPSA-L ⇌ UDPglucose  (cytosol)
   Genes: G-4662 or AT1G12780 or BSU38860 or HS04117 or G-43852 or G-43853 or G185E-7913 or EG10362

830. _GLUC1PURIDYLTRANS_RXN
   1-O-phosphono-alpha-D-glucopyranose + UTP + H+ ⇌ UDPglucose + Diphosphate  (cytosol)
   Genes: G-146 or AT3G03250 or BSU35670 or G-8664 or HS10006 or MGI:2183447 or AT5G52560 or YKL035W or G-12068 or AT2G35020 or G-43855 or G-44003 or G-44701 or EG11319

831. _UGD_RXN
   UDPglucose + 2 NAD+ + H2O ⇌ 2 NADH + 3 H+ + UDP-D-glucuronate  (cytosol)
   Genes: G-8608 or MGI:1306785 or G-17652 or G-44002 or BSU35580 or G7091

832. _UDP_GLUCURONATE_4_EPIMERASE_RXN
   UDP-D-glucuronate ⇌ UDPgalacturonate  (cytosol)
   Genes: AT2G45310 or G-17651

833. _RXN0_5182
   Maltotetraose + Phosphate → Amylotriose + 1-O-phosphono-alpha-D-glucopyranose  (cytosol)
   Genes: EG10560